One subsystem of SRR9221904.asm1 (Gibbons-Lab/2021_microbiome_course_data), a genome-scale metabolic model of an organism or community that the file does not name: 112 reactions and 96 genes.
The model file names no subsystems; reactions are grouped by the subsystem or pathway that their identifiers have in BiGG, VMH, KEGG or MetaCyc, so a group may be only a fragment of its pathway.

reaction | equation | compartment | EC | gene rule | PMID
1,3-propanediol dehydrogenase | 3-Hydroxypropanal + H+ + NADPH <=> 1,3-Propanediol + NADP+ | cytosol | - | k79_21_80 | -
2-dehydro-3-deoxy-D-arabinonate Aldolase | 2-dehydro-3-deoxy-D-arabinonate <=> Glycolaldehyde + Pyruvate | cytosol | - | k79_72_27 | -
2-dehydro-D-gluconate reductase (NADH) | 2-Dehydro-D-gluconate + H+ + NADH => D-Gluconate + NAD+ | cytosol | - | - | -
5-keto-D-gluconate 5-reductase | D-Gluconate + NAD+ <=> 5-Dehydro-D-gluconate + H+ + NADH | cytosol | - | k79_25_16 | -
Gluconokinase | ATP + D-Gluconate => 6-Phospho-D-gluconate + ADP + H+ | cytosol | 2.7.1.12 | k79_107_84 | -
Alpha-amylase (periplasm) | 1,4-alpha-D-glucan => Maltohexaose | periplasm | - | k79_101_102 or k79_29_10 | -
Arbutin 6-phosphate glucohydrolase | Arbutin 6-phosphate + H2O => D-Glucose 6-phosphate + Hydroquinone | cytosol | 3.2.1.86 | k79_28_50 or k79_37_105 or k79_99_28 or (k79_37_105 and k79_99_28) | -
Phosphoglucomutase | D-Glucose 1-phosphate <=> D-Glucose 6-phosphate | cytosol | 5.4.2.2, 5.4.2.5, 5.4.2.8 | k79_101_111 or k79_101_66 or k79_86_9 or k79_98_19 or k79_98_26 | -
N-acetylmuramate 6-phosphate hydrolase | N-acetylmuramate 6-phosphate + H2O => N-Acetyl-D-glucosamine 6-phosphate + D-Lactate | cytosol | 4.2.1.126 | - | -
N-acetylglucosamine-6-phosphate deacetylase | N-Acetyl-D-glucosamine 6-phosphate + H2O => Acetate + D-Glucosamine 6-phosphate | cytosol | 3.5.1.25 | k79_101_197 or k79_80_22 | -
Glucosamine-6-phosphate deaminase | D-Glucosamine 6-phosphate + H2O => D-Fructose 6-phosphate + Ammonium | cytosol | 3.5.99.6 | k79_101_198 or k79_72_23 | -
Allulose 6-phosphate epimerase | Allulose 6-phosphate <=> D-Fructose 6-phosphate | cytosol | 5.1.3.- | k79_30_6 | -
D-fructose 6-phosphate phosphatase | D-Fructose 6-phosphate + H2O => D-Fructose + Phosphate | cytosol | - | k79_23_61 or k79_28_78 or k79_78_37 | -
Hexokinase (D-fructose:ATP) | ATP + D-Fructose => ADP + D-Fructose 6-phosphate + H+ | cytosol | 2.7.1.1, 2.7.1.4 | k79_105_47 or k79_55_5 or k79_6_12 or k79_6_13 | -
Mannose-6-phosphate isomerase | D-Mannose 6-phosphate <=> D-Fructose 6-phosphate | cytosol | 5.3.1.8 | k79_33_2 | -
Sorbitol-6-phosphate dehydrogenase | NAD+ + D-Sorbitol 6-phosphate <=> D-Fructose 6-phosphate + H+ + NADH | cytosol | 1.1.1.140 | - | -
N-acetylmannosamine 6-phosphate epimerase | N-Acetyl-D-mannosamine 6-phosphate <=> N-Acetyl-D-glucosamine 6-phosphate | cytosol | 5.1.3.9 | k79_72_17 | -
N-Acetylneuraminate lyase | N-Acetylneuraminate => N-Acetyl-D-mannosamine + Pyruvate | cytosol | 4.1.3.3 | k79_72_27 | -
N-acetyl-D-mannosamine kinase | N-Acetyl-D-mannosamine + ATP => N-Acetyl-D-mannosamine 6-phosphate + ADP + H+ | cytosol | 2.7.1.60 | k79_6_13 or k79_72_24 | -
Alcohol dehydrogenase (methanol) | Methanol + NAD+ <=> Formaldehyde + H+ + NADH | cytosol | 1.1.1.244 | k79_28_55 | -
Alcohol dehydrogenase (butanol) | Butanol + NAD+ <=> Butanal + H+ + NADH | cytosol | 1.1.1.- | k79_100_32 or k79_28_55 | -
Aldehyde dehydrogenase (butanal, NAD) | Butanal + H2O + NAD+ => Butyrate (n-C4:0) + 2 H+ + NADH | cytosol | - | k79_30_63 | -
Acetyl-CoA:butyrate-CoA transferase | Acetyl-CoA + Butyrate (n-C4:0) => Acetate + Butanoyl-CoA | cytosol | 2.8.3.8 | - | -
Aldehyde dehydrogenase (phenylacetaldehyde, NAD) | H2O + NAD+ + Phenylacetaldehyde <=> 2 H+ + NADH + Phenylacetic acid | cytosol | 1.2.1.39, 1.2.1.5 | k79_30_63 | -
Aldehyde dehydrogenase (propanal, NADP) | H2O + NADP+ + Propanal => 2 H+ + NADPH + Propionate (n-C3:0) | cytosol | - | k79_21_80 | -
Propionate kinase | ADP + Propanoyl phosphate <=> ATP + Propionate (n-C3:0) | cytosol | 2.7.2.15 | k79_72_87 | -
Allose kinase | D-Allose + ATP => ADP + D-Allose 6-phosphate + H+ | cytosol | 2.7.1.55 | k79_3_31 | -
Allose 6-phosphate isomerase | D-Allose 6-phosphate <=> Allulose 6-phosphate | cytosol | 5.3.1.6 | k79_104_5 | -
Allantoate amidohydrolase | Allantoate + 2 H2O + 2 H+ => CO2 + 2 Ammonium + (-)-Ureidoglycolate | cytosol | 3.5.3.9 | - | -
Altronate hydrolase | D-Altronate => 2-Dehydro-3-deoxy-D-gluconate + H2O | cytosol | 4.2.1.7 | k79_25_10 | -
2-dehydro-3-deoxygluconokinase | 2-Dehydro-3-deoxy-D-gluconate + ATP => 2-Dehydro-3-deoxy-D-gluconate 6-phosphate + ADP + H+ | cytosol | 2.7.1.178, 2.7.1.45 | k79_25_15 | -
L-ascorbate 6-phosphate lactonase | L-ascorbate-6-phosphate + H2O => 3-keto-L-gulonate-6-phosphate + H+ | cytosol | 3.1.1.- | - | -
3-keto-L-gulonate 6-phosphate decarboxylase | 3-keto-L-gulonate-6-phosphate + H+ => CO2 + L-Xylulose 5-phosphate | cytosol | 4.1.1.85 | - | -
L-xylulose 5-phosphate 3-epimerase | L-Xylulose 5-phosphate => L-Ribulose 5-phosphate | cytosol | 5.-.-.-, 5.1.3.22 | - | -
L-ribulose-phosphate 4-epimerase | L-Ribulose 5-phosphate <=> D-Xylulose 5-phosphate | cytosol | 5.1.3.4 | k79_30_6 | -
6-phospho-beta-glucosidase | 6-Phospho-beta-D-glucosyl-(1,4)-D-glucose + H2O => D-Glucose 6-phosphate + D-Glucose | cytosol | - | k79_28_50 or k79_37_105 or k79_99_28 | -
3,5-cyclic-nucleotide phosphodiesterase | Cyclic diguanosine monophosphate + H2O => 5-Phosphoguanylyl(3->5)guanosine + H+ | cytosol | - | k79_42_61 or k79_75_7 or k79_82_38 or k79_85_6 or k79_97_67 | -
Cytidine hydrolase | Cytidine + H2O => Cytosine + D-Ribose | cytosol | 3.2.2.3, 3.2.2.8 | k79_101_128 | -
Ribokinase | ATP + D-Ribose => ADP + H+ + Alpha-D-Ribose 5-phosphate | cytosol | 2.7.1.15 | k79_105_47 or k79_55_5 or k79_75_15 | -
Phosphopentomutase | Alpha-D-Ribose 1-phosphate <=> Alpha-D-Ribose 5-phosphate | cytosol | 5.4.2.2, 5.4.2.7 | k79_101_66 or k79_23_23 or k79_86_9 | -
Ribose 5-phosphate phosphatase | H2O + Alpha-D-Ribose 5-phosphate => Phosphate + D-Ribose | cytosol | - | k79_23_61 or k79_28_78 or k79_78_37 | -
Diacetylchitobiose-6-phosphate hydrolase | Diacetylchitobiose-6-phosphate + H2O => N-Acetyl-D-glucosamine 6-phosphate + N-Acetyl-D-glucosamine | cytosol | - | k79_99_28 | -
2,5-diketo-D-gluconate reductase | 2,5-diketo-D-gluconate + H+ + NADPH => 2-Dehydro-L-gulonate + NADP+ | cytosol | - | k79_37_102 or k79_44_20 | -
2-Dehydro-L-gulonate reductase to gluconate (NADH) | 2-Dehydro-L-gulonate + H+ + NADH => D-Gluconate + NAD+ | cytosol | - | - | -
Deoxyribokinase | ATP + Deoxyribose => 2-Deoxy-D-ribose 5-phosphate + ADP + H+ | cytosol | 2.7.1.15 | k79_105_47 or k79_55_5 or k79_75_15 | -
Deoxyribose-phosphate aldolase | 2-Deoxy-D-ribose 5-phosphate => Acetaldehyde + Glyceraldehyde 3-phosphate | cytosol | 4.1.2.4 | k79_54_62 | -
Aldehyde dehydrogenase (acetaldehyde, NAD) | Acetaldehyde + H2O + NAD+ => Acetate + 2 H+ + NADH | cytosol | 1.2.1.3, 1.2.1.5 | k79_30_63 | -
Aldehyde dehydrogenase (acetaldehyde, NADP) | Acetaldehyde + H2O + NADP+ => Acetate + 2 H+ + NADPH | cytosol | 1.2.1.-, 1.2.1.4, 1.2.1.5 | k79_21_80 or k79_30_63 or k79_92_3 | -
Glyceraldehyde-3-phosphate phosphatase | Glyceraldehyde 3-phosphate + H2O => D-Glyceraldehyde + Phosphate | cytosol | - | k79_101_111 | -
Alcohol dehydrogenase (glycerol) | D-Glyceraldehyde + H+ + NADH <=> Glycerol + NAD+ | cytosol | 1.1.1.21, 1.1.1.72 | k79_100_32 or k79_21_80 or k79_28_55 or k79_42_14 | -
Glycerol dehydrogenase | Glycerol + NAD+ => Dihydroxyacetone + H+ + NADH | cytosol | 1.1.1.6 | k79_11_40 | -
Dihydroxyacetone phosphotransferase | Dihydroxyacetone + Phosphoenolpyruvate => Dihydroxyacetone phosphate + Pyruvate | cytosol | 2.7.1.121 | k79_72_73 or (k79_72_73 and k79_72_74) | -
Alkaline phosphatase | Dihydroxyacetone phosphate + H2O => Dihydroxyacetone + Phosphate | cytosol | 3.1.3.1, 3.1.3.2 | k79_30_72 | -
Glycerol-3-phosphate dehydrogenase (NADP) | Glycerol 3-phosphate + NADP+ <=> Dihydroxyacetone phosphate + H+ + NADPH | cytosol | 1.1.1.94 | k79_54_27 | -
Tagatose-bisphosphate aldolase | D-Tagatose 1,6-biphosphate <=> Dihydroxyacetone phosphate + Glyceraldehyde 3-phosphate | cytosol | 4.1.2.40 | k79_70_13 | -
Glycerol kinase | ATP + Glycerol => ADP + Glycerol 3-phosphate + H+ | cytosol | 2.7.1.30 | k79_40_45 | -
Glycerol-3-phosphatase | Glycerol 3-phosphate + H2O => Glycerol + Phosphate | cytosol | 3.1.3.2, 3.1.3.21 | k79_23_61 or k79_28_78 or k79_29_13 | -
Phosphopentomutase 2 (deoxyribose) | 2-Deoxy-D-ribose 1-phosphate <=> 2-Deoxy-D-ribose 5-phosphate | cytosol | 5.4.2.7 | k79_23_23 | -
D-fructose 1-phosphate phosphatase | D-Fructose 1-phosphate + H2O => D-Fructose + Phosphate | cytosol | - | k79_23_61 or k79_78_37 | -
Beta-fructofuranosidase | H2O + Sucrose 6-phosphate => D-Fructose + D-Glucose 6-phosphate | cytosol | 3.2.1.26 | k79_105_48 or k79_55_4 or k79_99_17 | -
Fructose-1-phosphate kinase | ATP + D-Fructose 1-phosphate => ADP + D-Fructose 1,6-bisphosphate + H+ | cytosol | 2.7.1.56 | k79_104_29 or k79_28_31 or k79_82_29 | -
Glycerol 2-phosphate phosphatase (periplasmic) | Glycerol 2-phosphate + H2O => Glycerol + Phosphate | periplasm | 3.1.3.19 | k79_30_72 | -
Galactarate dehydratase | D-Galactarate => 5-Dehydro-4-deoxy-D-glucarate + H2O | cytosol | 4.2.1.42 | k79_25_10 | -
5-dehydro-4-deoxyglucarate aldolase | 5-Dehydro-4-deoxy-D-glucarate => 2-Hydroxy-3-oxopropanoate + Pyruvate | cytosol | 4.1.2.20 | - | -
Tartronate semialdehyde reductase | 2-Hydroxy-3-oxopropanoate + H+ + NADH <=> (R)-Glycerate + NAD+ | cytosol | 1.1.1.60 | k79_72_69 | -
A-galactosidase (melibiose) | H2O + Melibiose => D-Galactose + D-Glucose | cytosol | 3.2.1.22 | k79_29_10 or k79_37_15 or k79_99_28 | -
Galactokinase | ATP + D-Galactose <=> ADP + Alpha-D-Galactose 1-phosphate + H+ | cytosol | 2.7.1.6 | k79_40_50 | -
Galactitol-1-phosphate dehydrogenase | Galactitol 1-phosphate + NAD+ <=> H+ + NADH + D-Tagatose 6-phosphate | cytosol | 1.1.1.251 | - | -
Phosphofructokinase | ATP + D-Tagatose 6-phosphate => ADP + H+ + D-Tagatose 1,6-biphosphate | cytosol | 2.7.1.11, 2.7.1.144, 2.7.1.56 | k79_104_29 or k79_105_47 or k79_72_84 or k79_82_29 | -
Glucuronate isomerase (D-galacturonate) | D-Galacturonate <=> D-Tagaturonate | cytosol | 5.3.1.12 | k79_25_8 | -
Tagaturonate reductase | D-Altronate + NAD+ <=> H+ + NADH + D-Tagaturonate | cytosol | 1.1.1.58 | k79_25_9 | -
Hydroxypyruvate reductase (NADH) | H+ + Hydroxypyruvate + NADH => (R)-Glycerate + NAD+ | cytosol | 1.1.1.26, 1.1.1.29, 1.1.1.81 | k79_37_33 or k79_44_10 | -
Acetyl-CoA:hexanoate-CoA transferase | Acetyl-CoA + Hexanoate (n-C6:0) => Acetate + Hexanoyl-CoA (n-C6:0CoA) | cytosol | 2.8.3.8 | - | -
Myo-Inositol:oxygen oxidoreductase | Myo-Inositol + O2 <=> D-Glucuronate + H2O + H+ | cytosol | 1.13.99.1 | - | -
Glucuronate isomerase (D-glucuronate) | D-Glucuronate <=> D-Fructuronate | cytosol | 5.3.1.12 | k79_25_8 | -
B-galactosidase | H2O + Lactose => D-Galactose + D-Glucose | cytosol | 3.2.1.108, 3.2.1.23 | k79_28_81 or k79_68_1 | -
B-galactosidase | H2O + Lactose => D-Galactose + D-Glucose | periplasm | 3.2.1.108, 3.2.1.23 | k79_101_146 | -
Lactaldehyde dehydrogenase | H2O + L-Lactaldehyde + NAD+ => 2 H+ + L-Lactate + NADH | cytosol | 1.2.1.22 | k79_30_63 | -
Lacaldehyde reductase (S-propane-1,2-diol forming) | H+ + L-Lactaldehyde + NADH <=> (S)-Propane-1,2-diol + NAD+ | cytosol | 1.1.1.77 | k79_28_55 or k79_30_63 | -
2-O-alpha-mannosyl-6-phosphate-D-glycerate hydrolase | H2O + 2(alpha-D-Mannosyl-6-phosphate)-D-glycerate => (R)-Glycerate + D-Mannose 6-phosphate | cytosol | 3.2.1.170 | k79_6_8 | -
Mannose 6-phosphate phosphatase | H2O + D-Mannose 6-phosphate => D-Mannose + Phosphate | cytosol | - | k79_101_111 or k79_23_61 or k79_28_78 or k79_78_37 | -
Hexokinase (D-mannose:ATP) | ATP + D-Mannose => ADP + H+ + D-Mannose 6-phosphate | cytosol | 2.7.1.1, 2.7.1.7 | k79_72_24 | -
Phosphomannomutase | D-Mannose 1-phosphate <=> D-Mannose 6-phosphate | cytosol | 5.4.2.8 | k79_101_66 or k79_86_9 | -
3-Methylbutanoyl-CoA:(acceptor) 2,3-oxidoreductase | FAD + Isovaleryl-CoA <=> 3-Methylbut-2-enoyl-CoA + FADH2 | cytosol | 1.3.8.4, 1.3.8.7, 1.3.99.10 | - | -
2-methylcitrate dehydratase | 2-Methylcitrate => Cis-2-Methylaconitate + H2O | cytosol | 4.2.1.79 | - | -
2-methylisocitrate dehydratase | Cis-2-Methylaconitate + H2O <=> Methylisocitrate | cytosol | 4.2.1.99 | k79_69_69 | -
Maltodextrin glucosidase (maltoheptaose) | H2O + Maltoheptaose => D-Glucose + Maltohexaose | cytosol | 3.2.1.20 | k79_29_10 or k79_61_27 | -
Maltodextrin glucosidase (maltohexaose) | H2O + Maltohexaose => D-Glucose + Maltopentaose | cytosol | 3.2.1.20 | k79_29_10 or k79_61_27 | -
Maltodextrin glucosidase (maltopentaose) | H2O + Maltopentaose => D-Glucose + Maltotetraose | cytosol | 3.2.1.20, 3.2.1.74 | k79_29_10 or k79_61_27 | -
Maltodextrin glucosidase (maltotetraose) | H2O + Maltotetraose => D-Glucose + Maltotriose | cytosol | - | k79_101_102 or k79_29_10 or k79_61_27 | -
Maltodextrin glucosidase (maltotriose) | H2O + Maltotriose => D-Glucose + Maltose | cytosol | 3.2.1.20 | k79_101_102 or k79_29_10 or k79_61_27 | -
Maltose trehalose isomerase | Trehalose <=> Maltose | cytosol | 5.4.99.16 | k79_23_19 or k79_28_58 or k79_48_3 | -
Maltodextrin phosphorylase (maltopentaose) | Maltopentaose + Phosphate <=> D-Glucose 1-phosphate + Maltotetraose | cytosol | 2.4.1.1 | k79_40_17 | -
Maltodextrin phosphorylase (maltohexaose) | Maltohexaose + Phosphate <=> D-Glucose 1-phosphate + Maltopentaose | cytosol | 2.4.1.1 | k79_40_17 | -
Maltodextrin phosphorylase (maltoheptaose) | Maltoheptaose + Phosphate <=> D-Glucose 1-phosphate + Maltohexaose | cytosol | 2.4.1.1 | k79_40_17 | -
2-Oxobutanoate formate lyase | 2-Oxobutanoate + CoA => Formate + Propanoyl-CoA | cytosol | 2.3.1.54 | k79_101_187 or k79_78_40 or k79_78_41 or (k79_78_40 and k79_78_41) | -
Phosphate acetyltransferase | Phosphate + Propanoyl-CoA => CoA + Propanoyl phosphate | cytosol | 2.3.1.222, 2.3.1.8 | k79_42_46 or k79_78_28 | -
Phosphoglycolate phosphatase | 2-Phosphoglycolate + H2O => Glycolate + Phosphate | cytosol | 3.1.3.18 | k79_101_111 or k79_98_19 or k79_99_18 | -
Propane-1,2-diol:NADP+ 1-oxidoreductase | H+ + D-Lactaldehyde + NADPH => (R)-Propane-1,2-diol + NADP+ | cytosol | 1.1.1 | k79_37_102 or k79_44_20 | -
Ribose 5-phosphate phosphatase | H2O + Alpha-D-Ribose 5-phosphate => Phosphate + D-Ribose | periplasm | - | k79_30_72 | -
Sucrose hydrolyzing enzyme | H2O + Sucrose => D-Fructose + D-Glucose | cytosol | 2.4.1.10, 2.4.1.4, 2.4.1.9, 3.2.1.10, 3.2.1.20, 3.2.1.26, 3.2.1.48 | k79_101_110 or k79_23_19 or k79_55_4 or k79_61_27 or k79_99_17 | -
D Tagatose 1 phosphate kinase | ATP + D-Tagatose-1-phosphate => ADP + 3 H+ + D-Tagatose 1,6-biphosphate | cytosol | - | k79_105_47 or k79_28_31 | -
Trehalose-6-phosphate hydrolase | H2O + Alpha,alpha'-Trehalose 6-phosphate => D-Glucose 6-phosphate + D-Glucose | cytosol | 3.2.1.122, 3.2.1.93 | k79_28_58 or k79_61_27 | -
Trehalose-phosphatase | H2O + Alpha,alpha'-Trehalose 6-phosphate => Phosphate + Trehalose | cytosol | 3.1.3.12 | k79_72_87 | -
UDPglucose 4-epimerase | UDPglucose <=> UDPgalactose | cytosol | 5.1.3.2 | k79_21_108 or k79_25_18 or k79_40_48 | -
UDPglucose pyrophosphohydrolase | H2O + UDPglucose => D-Glucose 1-phosphate + 2 H+ + UMP | periplasm | 3.6.1.45, 3.6.1.8, 3.6.1.9 | k79_13_34 | -
Uridine hydrolase | H2O + Uridine => D-Ribose + Uracil | cytosol | 3.2.2.3 | k79_101_128 | -
Gamma-glutamyl-gamma aminobutyric acid dehydrogenase | Gamma-glutamyl-gamma-butyraldehyde + H2O + NADP+ <=> Gamma-glutamyl-gamma aminobutyric acid + 2 H+ + NADPH | cytosol | 1.2.1.- | - | -
Gamma-glutamyl-gamma-aminobutyric acid hydrolase | Gamma-glutamyl-gamma aminobutyric acid + H2O => 4-Aminobutanoate + L-Glutamate | cytosol | 3.5.1.94 | - | -
Gamma glutamyl putrescine synthase | ATP + L-Glutamate + Putrescine => ADP + Gamma-glutamyl-putrescine + H+ + Phosphate | cytosol | 6.3.1.11 | k79_42_40 | -
Gamma glutamyl putrescine oxidase | Gamma-glutamyl-putrescine + H2O + O2 => Gamma-glutamyl-gamma-butyraldehyde + Hydrogen peroxide + Ammonium | cytosol | - | k79_25_45 | -
Glycine transaminase | L-Glutamate + Glyoxylate => 2-Oxoglutarate + Glycine | cytosol | 2.6.1.4, 2.6.1.44 | k79_78_2 | -

Genes: k79_21_80, k79_72_27, k79_25_16, k79_101_102, k79_29_10, k79_28_50, k79_37_105, k79_99_28, k79_101_197, k79_80_22, k79_28_55, k79_100_32, k79_42_14, k79_30_63, k79_92_3, k79_30_72, k79_3_31, k79_104_5, k79_30_6, k79_25_10, k79_72_17, k79_6_13, k79_72_24, k79_42_61, k79_75_7, k79_82_38, k79_85_6, k79_97_67, k79_101_128, k79_25_15, k79_72_73, k79_72_74, k79_37_102, k79_44_20, k79_105_47, k79_55_5, k79_75_15, k79_54_62, k79_23_61, k79_78_37, k79_28_78, k79_105_48, k79_55_4, k79_99_17, k79_104_29, k79_28_31, k79_82_29, k79_54_27, k79_29_13, k79_101_198, k79_72_23, k79_40_50, k79_37_15, k79_101_111, k79_25_45, k79_42_40, k79_11_40, k79_40_45, k79_78_2, k79_107_84, k79_25_8, k79_6_12, k79_37_33, k79_44_10, k79_28_81, k79_68_1, k79_101_146, k79_33_2, k79_6_8, k79_69_69, k79_61_27, k79_40_17, k79_23_19, k79_28_58, k79_48_3, k79_101_187, k79_78_40, k79_78_41, k79_72_84, k79_98_19, k79_99_18, k79_101_66, k79_86_9, k79_98_26, k79_72_87, k79_23_23, k79_42_46, k79_78_28, k79_101_110, k79_25_9, k79_70_13, k79_72_69, k79_21_108, k79_25_18, k79_40_48, k79_13_34

Subsystem: Alternate Carbon Metabolism